blankName (saracardoso/Metabolic_Models): Ascorbate and aldarate metabolism
Organism: Homo sapiens
11 reactions and 8 genes.

- hydroxide + monodehydroascorbate -> dehydroascorbic acid + H2O in the cytosol. MAR06393, no gene assigned. PMID 11160563.
- ascorbate + lipoic acid <-> dehydroascorbic acid + dihydrolipoate in the cytosol. MAR06394 (EC 1.8.5.-), no gene assigned. PMID 11160563.
- dehydroascorbic acid + H+ + NADPH -> ascorbate + NADP+ in the cytosol. MAR06396, encoded by GLRX2 or GLRX. Closed in the default model.
- ascorbate + 2 H+ + 2 O2- -> dehydroascorbic acid + 2 H2O2 in the cytosol. MAR08619, no gene assigned. Closed in the default model.
- dehydroascorbic acid + 2 GSH -> ascorbate + GSSG in the cytosol. MAR08620, no gene assigned. Closed in the default model.
- dehydroascorbic acid + H2O -> 2,3-diketo-L-gulonate in the cytosol. MAR08621, no gene assigned. Closed in the default model.
- 2,3-diketo-L-gulonate + H2O2 -> 2 H+ + oxalate + threonate in the cytosol. MAR08624, no gene assigned. Closed in the default model.
- D-glucurono-6,3-lactone + H2O -> glucuronate + H+ in the endoplasmic reticulum. MAR08345, no gene assigned. Closed in the default model.
- H2O + L-gulono-1,4-lactone -> H+ + L-gulonate in the endoplasmic reticulum. MAR08346, encoded by RGN. Closed in the default model.
- D-glucurono-6,3-lactone + H+ + NADPH -> L-gulono-1,4-lactone + NADP+ in the cytosol. MAR08348, no gene assigned. Closed in the default model.
- D-glucurono-6,3-lactone + 2 H2O + NAD+ -> D-glucarate + 3 H+ + NADH in the cytosol. MAR08349 (EC 1.2.1.3), encoded by ALDH3A2 or ALDH2 or ALDH1B1 or ALDH9A1 or ALDH7A1. Closed in the default model.